Cardiolipin Biosynthesis CL(a-13:0/i-13:0/i-14:0/i-24:0)[rac] (PW588285)

Organism: Bos taurus
Category: Metabolic
Propagated by homology from PW387143

Description:
Cardiolipin (CL) is an important component of the inner mitochondrial membrane where it constitutes about 20% of the total lipid composition. It is essential for the optimal function of numerous enzymes that are involved in mitochondrial energy metabolism (Wikipedia). Cardiolipin biosynthesis occurs mainly in the mitochondria, but there also exists an alternative synthesis route for CDP-diacylglycerol that takes place in the endoplasmic reticulum. This second route may supplement this pathway. All membrane-localized enzymes are coloured dark green in the image. First, dihydroxyacetone phosphate (or glycerone phosphate) from glycolysis is used by the cytosolic enzyme glycerol-3-phosphate dehydrogenase [NAD(+)] to synthesize sn-glycerol 3-phosphate. Second, the mitochondrial outer membrane enzyme glycerol-3-phosphate acyltransferase esterifies an acyl-group to the sn-1 position of sn-glycerol 3-phosphate to form 1-acyl-sn-glycerol 3-phosphate (lysophosphatidic acid or LPA). Third, the enzyme 1-acyl-sn-glycerol-3-phosphate acyltransferase converts LPA into phosphatidic acid (PA or 1,2-diacyl-sn-glycerol 3-phosphate) by esterifying an acyl-group to the sn-2 position of the glycerol backbone. PA is then transferred to the inner mitochondrial membrane to continue cardiolipin synthesis. Fourth, magnesium-dependent phosphatidate cytidylyltransferase catalyzes the conversion of PA into CDP-diacylglycerol. Fifth, CDP-diacylglycerol--glycerol-3-phosphate 3-phosphatidyltransferase synthesizes phosphatidylglycerophosphate (PGP). Sixth, phosphatidylglycerophosphatase and protein-tyrosine phosphatase dephosphorylates PGP to form phosphatidylglycerol (PG). Last, cardiolipin synthase catalyzes the synthesis of cardiolipin by transferring a phosphatidyl group from a second CDP-diacylglycerol to PG. It requires a divalent metal cation cofactor.

Reactions among these elements:
1. Dihydroxyacetone phosphate + NADH => Glycerol 3-phosphate + NAD; enzyme: Glycerol-3-phosphate dehydrogenase [NAD(+)], cytoplasmic (GPD1)
2. Anteisotridecanoyl-CoA + Glycerol 3-phosphate => Coenzyme A + LysoPA(a-13:0/0:0); enzyme: Glycerol-3-phosphate acyltransferase
3. LysoPA(a-13:0/0:0) + Isotridecanoyl-CoA => PA(a-13:0/i-13:0) + Coenzyme A; enzyme: 1-Acyl-sn-glycerol-3-phosphate acyltransferase epsilon
4. Cytidine triphosphate + PA(a-13:0/i-13:0) => Pyrophosphate + CDP-DG(a-13:0/i-13:0); enzyme: Phosphatidate cytidylyltransferase 2
5. CDP-DG(a-13:0/i-13:0) + Glycerol 3-phosphate => PGP(a-13:0/i-13:0) + Cytidine monophosphate; enzyme: CDP-diacylglycerol--glycerol-3-phosphate 3-phosphatidyltransferase, mitochondrial

Proteins:
Glycerol-3-phosphate dehydrogenase [NAD(+)], cytoplasmic (GPD1, Q5EA88); Glycerol-3-phosphate dehydrogenase [NAD(+)], cytoplasmic (GPD1, Q2HJE6); Phosphatidate cytidylyltransferase 2 (CDS2, A0JNC1); CDP-diacylglycerol--glycerol-3-phosphate 3-phosphatidyltransferase, mitochondrial (PGS1, Q2KJ28); Glycerol-3-phosphate acyltransferase; 1-Acyl-sn-glycerol-3-phosphate acyltransferase epsilon; Phosphatidylglycerophosphatase and protein-tyrosine phosphatase 1; Cardiolipin synthase

Genes in the diagram:
GPAM, AGPAT4, PTPMT1, CRLS1

Metabolites:
Anteisotridecanoyl-CoA; CDP-DG(a-13:0/i-13:0); CDP-DG(i-14:0/i-24:0); Coenzyme A; Cytidine monophosphate; Cytidine triphosphate; Dihydroxyacetone phosphate; Glycerol 3-phosphate; Hydrogen Ion; Isotridecanoyl-CoA; LysoPA(a-13:0/0:0); NAD; NADH; PA(a-13:0/i-13:0); PG(16:0/16:0); PGP(a-13:0/i-13:0); Phosphate; Pyrophosphate; Water